CoA synthesis in Escherichia coli KTE211
Subsystem of AGORA2 Escherichia coli KTE211, a genome-scale metabolic model of Escherichia coli KTE211, version 2.01. It holds 13 reactions and 12 genes.

reaction | equation | compartment | EC | gene rule | PMID
r0578: ATP:Pantothenate 4-Phosphotransferase | ATP + pantetheine <=> ADP + H+ + Pantetheine 4-phosphate | cytosol | 2.7.1.33 | 1181757.3.4820_7.peg or 1181757.3.4855_7.peg | -
PTPAT: Phosphopantetheine Adenylyltransferase (Ec 2.7.7.3) | ATP + H+ + Pantetheine 4-phosphate => Dephospho-CoA + Diphosphate | cytosol | - | 1181757.3.4387_15.peg | -
DPCOAK: Dephospho Coenzyme A Kinase | ATP + Dephospho-CoA => ADP + CoA + H+ | cytosol | 2.7.1.24 | 1181757.3.619_12.peg | -
2DHPL: 2 dehydropantoate formaldehyde lyase 3 methyl 2 oxobutanoate forming | 2-Dehydropantoate <=> 3-methyl-2-oxobutanoate + formaldehyde | cytosol | - | A15W_RS00060 | -
MOHMT: 3-methyl-2-oxobutanoate hydroxymethyltransferase | 3-methyl-2-oxobutanoate + H2O + 5,10-Methylenetetrahydrofolate => 2-Dehydropantoate + 5,6,7,8-Tetrahydrofolate | cytosol | 2.1.2.11 | 1181757.3.655.peg | -
DPR: 2-dehydropantoate 2-reductase | 2-Dehydropantoate + H+ + NADPH => NADP+ + (R)-Pantoate | cytosol | 1.1.1.169 | 1181757.3.1071.peg | -
PANTS: pantothenate synthase | beta-alanine + ATP + (R)-Pantoate => AMP + H+ + (R)-Pantothenate + Diphosphate | cytosol | 6.3.2.1 | 1181757.3.654.peg | -
PNTK: Pantothenate Kinase | ATP + (R)-Pantothenate => D-4-Phosphopantothenate + ADP + H+ | cytosol | 2.7.1.33 | 1181757.3.4820_7.peg or 1181757.3.4855_7.peg | -
PPNCL3: Phosphopantothenate-Cysteine Ligase | D-4-Phosphopantothenate + ATP + L-cysteine => N-((R)-4-Phosphopantothenoyl)-L-cysteine + AMP + H+ + Diphosphate | cytosol | 6.3.2.-, 6.3.2.5 | A15W_RS02325 | -
PPCDC: Phosphopantothenoylcysteine Decarboxylase | N-((R)-4-Phosphopantothenoyl)-L-cysteine + H+ => CO2 + Pantetheine 4-phosphate | cytosol | 4.1.1.36 | 1181757.3.4392.peg | -
r0671: (R)-4-Phosphopantothenate:L-Cysteine Ligase Ec:6.3.2.5 | D-4-Phosphopantothenate + CTP + L-cysteine => N-((R)-4-Phosphopantothenoyl)-L-cysteine + CMP + H+ + Diphosphate | cytosol | 6.3.2.5 | 1181757.3.4392.peg | -
ACPS1: acyl-carrier protein synthase | apoprotein + CoA => acyl carrier protein + H+ + adenosine 3,5-bismonophosphate(4-) | cytosol | 2.7.8.7 | A15W_RS08030 | -
ACPpds: [acyl-carrier-protein] phosphodiesterase | acyl carrier protein + H2O => apoprotein + H+ + Pantetheine 4-phosphate | cytosol | 3.1.4.14 | A15W_RS18045 | -

Genes: A15W_RS00060, A15W_RS08030, A15W_RS18045, 1181757.3.619_12.peg, 1181757.3.1071.peg, 1181757.3.655.peg, 1181757.3.654.peg, 1181757.3.4820_7.peg, 1181757.3.4855_7.peg, 1181757.3.4392.peg, A15W_RS02325, 1181757.3.4387_15.peg